One subsystem of Lactobacillus reuteri strain 609i (Tjmoutinho/Lactobacillus), a genome-scale metabolic model of Limosilactobacillus reuteri: 8 reactions and 4 genes.
The model file names no subsystems; reactions are grouped by the subsystem or pathway that their identifiers have in BiGG, VMH, KEGG or MetaCyc, so a group may be only a fragment of its pathway.

- H2O + Taurochenodeoxycholate ⇌ Taurine + Chenodiol in the cytosol. chenodeoxycholoyltaurine amidohydrolase (EC 3.5.1.24, 3.5.1.74), encoded by 1598_._316_._peg_._1599 or 1598_._316_._peg_._316.
- H2O + Taurocholate ⇌ Taurine + Cholate in the cytosol. Taurocholate amidohydrolase (EC 3.5.1.24), encoded by 1598_._316_._peg_._1599 or 1598_._316_._peg_._316.
- H2O + Glycocholate ⇌ Glycine + Cholate in the cytosol. Glycocholate amidohydrolase (EC 3.5.1.24), encoded by 1598_._316_._peg_._1599 or 1598_._316_._peg_._316.
- H2O + Glycochenodeoxycholate ⇌ Glycine + Chenodiol in the cytosol. Glycochenodeoxycholate amidohydrolase (EC 3.5.1.24), encoded by 1598_._316_._peg_._1599 or 1598_._316_._peg_._316.
- Propionyl-CoA + Choloyl-CoA ⇌ CoA + 3alpha,7alpha,12alpha-Trihydroxy-5beta-24-oxocholestanoyl-CoA in the cytosol. 3alpha,7alpha,12alpha-trihydroxy-5beta-cholanoyl-CoA:propanoyl-CoA C-acyltransferase (EC 2.3.1.176), encoded by 1598_._316_._peg_._174.
- NAD + 3alpha,7alpha,12alpha,24-Tetrahydroxy-5beta-cholestanoyl-CoA ⇌ NADH + H+ + 3alpha,7alpha,12alpha-Trihydroxy-5beta-24-oxocholestanoyl-CoA in the cytosol. 3alpha,7alpha,12alpha,24-tetrahydroxy-5beta-cholestanoyl-CoA:NAD+ oxidoreductase (EC 1.1.1.35), encoded by 1598_._316_._peg_._1154.
- NAD + 3alpha,7alpha,24-Trihydroxy-5beta-cholestanoyl-CoA ⇌ NADH + H+ + 3alpha,7alpha-Dihydroxy-5beta-24-oxocholestanoyl-CoA in the cytosol. 3alpha,7alpha,24-trihydroxy-5beta-cholestanoyl-CoA:NAD+ oxidoreductase (EC 1.1.1.35), encoded by 1598_._316_._peg_._1154.
- Propionyl-CoA + Chenodeoxycholoyl-CoA ⇌ CoA + 3alpha,7alpha-Dihydroxy-5beta-24-oxocholestanoyl-CoA in the cytosol. Propanoyl-CoA:acetyl-CoA C-acyltransferase (EC 2.3.1.176), encoded by 1598_._316_._peg_._174.

Subsystem: Primary bile acid biosynthesis